AGORA2 Salmonella enterica subsp enterica serovar Montevideo str SARB30: Purine synthesis
Organism: Salmonella enterica subsp enterica serovar Montevideo str SARB30
13 reactions and 14 genes.

- N6-(1,2-Dicarboxyethyl)-AMP <=> AMP + Fumarate in the cytosol. adenylsuccinate lyase (EC 4.3.2.2), encoded by (WP_000423763.1 or SEEM030_RS34035) or (SEEM030_RS34035 or WP_000423763.1).
- (S)-2-[5-Amino-1-(5-phospho-D-ribosyl)imidazole-4-carboxamido]succinate <=> 5-Amino-1-(5-Phospho-D-ribosyl)imidazole-4-carboxamide + Fumarate in the cytosol. adenylosuccinate lyase (EC 4.3.2.2), encoded by (SEEM030_RS34035 or WP_000423763.1) or (WP_000423763.1 or SEEM030_RS34035).
- 10-Formyltetrahydrofolate + 5-Amino-1-(5-Phospho-D-ribosyl)imidazole-4-carboxamide <=> 5-Formamido-1-(5-phospho-D-ribosyl)imidazole-4-carboxamide + 5,6,7,8-Tetrahydrofolate in the cytosol. Phosphoribosylaminoimidazolecarboxamide Formyltransferase (EC 2.1.2.3), encoded by 749947.3.4201_12.peg.
- H2O + IMP <=> 5-Formamido-1-(5-phospho-D-ribosyl)imidazole-4-carboxamide in the cytosol. IMP Cyclohydrolase (EC 2.1.2.3, 3.5.4.10), encoded by 749947.3.4201_12.peg.
- L-glutamine + H2O + 5-Phospho-alpha-D-ribose 1-diphosphate => L-glutamate + Diphosphate + 5-Phospho-beta-D-ribosylamine in the cytosol. Glutamine Phosphoribosyldiphosphate Amidotransferase (EC 2.4.2.14), encoded by 749947.3.158.peg.
- ATP + Glycine + 5-Phospho-beta-D-ribosylamine => ADP + N1-(5-Phospho-D-ribosyl)glycinamide + H+ + phosphate in the cytosol. phosphoribosylglycinamide synthetase (EC 6.3.4.13), encoded by 749947.3.4202.peg.
- 10-Formyltetrahydrofolate + N1-(5-Phospho-D-ribosyl)glycinamide => N2-Formyl-N1-(5-phospho-D-ribosyl)glycinamide + H+ + 5,6,7,8-Tetrahydrofolate in the cytosol. phosphoribosylglycinamide formyltransferase, irreversible (EC 2.1.2.2), encoded by 749947.3.1744_4.peg or 749947.3.4056_3.peg.
- ATP + N2-Formyl-N1-(5-phospho-D-ribosyl)glycinamide + L-glutamine + H2O => ADP + 2-(Formamido)-N1-(5-phospho-D-ribosyl)acetamidine + L-glutamate + H+ + phosphate in the cytosol. Phosphoribosylformylglycinamidine Synthase (EC 6.3.5.3), encoded by 749947.3.4127_5_6.peg or 749947.3.4127_5_6.peg.
- ATP + 2-(Formamido)-N1-(5-phospho-D-ribosyl)acetamidine => ADP + 5-amino-1-(5-phospho-D-ribosyl)imidazole + 2 H+ + phosphate in the cytosol. phosphoribosylaminoimidazole synthase (EC 6.3.3.1), encoded by 749947.3.4055_8.peg.
- 5-amino-1-(5-phospho-D-ribosyl)imidazole + ATP + Bicarbonate => 5-amino-1-(5-phospho-D-ribosyl)imidazole-4-carboxylate + ADP + H+ + phosphate in the cytosol. Phosphoribosylaminoimidazole carboxylase (EC 4.1.1.21), encoded by 749947.3.2366_9.peg.
- 5-amino-1-(5-phospho-D-ribosyl)imidazole-4-carboxylate + L-aspartate + ATP => (S)-2-[5-Amino-1-(5-phospho-D-ribosyl)imidazole-4-carboxamido]succinate + ADP + H+ + phosphate in the cytosol. phosphoribosylaminoimidazolesuccinocarboxamide synthase (EC 6.3.2.6), encoded by 749947.3.4042_10.peg.
- ATP + Formate + N1-(5-Phospho-D-ribosyl)glycinamide => ADP + N2-Formyl-N1-(5-phospho-D-ribosyl)glycinamide + H+ + phosphate in the cytosol. GAR transformylase-T (EC 2.1.2.-), encoded by SEEM030_RS32550 or WP_000173423.1.
- ATP + Inosine => ADP + H+ + IMP in the cytosol. Insosine Kinase (EC 2.7.1.73), encoded by SEEM030_RS35655.